Pyruvate metabolism in an organism or community that the file does not name
Subsystem of SRR9220233.asm1 (Gibbons-Lab/2021_microbiome_course_data), a genome-scale metabolic model of an organism or community that the file does not name. It holds 11 reactions and 13 genes.
The model file names no subsystems; reactions are grouped by the subsystem or pathway that their identifiers have in BiGG, VMH, KEGG or MetaCyc, so a group may be only a fragment of its pathway.

1. Acetate kinase, EC 2.7.2.1, 2.7.2.15
   Acetate + ATP <=> Acetyl phosphate + ADP  (cytosol)
   Genes: k141_12_252 or k141_12_68

2. Phosphotransacetylase, EC 2.3.1.8
   Acetyl-CoA + Phosphate <=> Acetyl phosphate + CoA  (cytosol)
   Genes: k141_12_251

3. Alcohol dehydrogenase (L-lactaldehyde), EC 1.1.1.21, 1.1.1.6, 1.1.1.78
   L-Lactaldehyde + NAD+ <=> H+ + Methylglyoxal + NADH  (cytosol)
   Genes: k141_12_380

4. Aldose reductase (acetol)
   Acetol cytosol + H+ + NADPH => (S)-Propane-1,2-diol + NADP+  (cytosol)
   Genes: k141_15_46 or k141_20_171

5. Lactate racemase, EC 5.1.2.1
   L-Lactate <=> D-Lactate  (cytosol)
   Genes: k141_17_144

6. D-lactate dehydrogenase, EC 1.1.1.28
   D-Lactate + NAD+ <=> H+ + NADH + Pyruvate  (cytosol)
   Genes: k141_20_183

7. Pyruvate formate lyase, EC 2.3.1.54
   CoA + Pyruvate => Acetyl-CoA + Formate  (cytosol)
   Genes: k141_17_17 or (k141_17_16 and k141_17_17)

8. Acetaldehyde dehydrogenase (acetylating), EC 1.2.1.10
   Acetaldehyde + CoA + NAD+ <=> Acetyl-CoA + H+ + NADH  (cytosol)
   Genes: k141_12_58 or k141_20_171

9. Sodium transport out via ABC system, EC 3.6.3.15, 3.6.3.7
   ATP [cytosol] + H2O [cytosol] + Sodium [cytosol] => ADP [cytosol] + H+ [cytosol] + Sodium [extracellular space] + Phosphate [cytosol]
   Genes: k141_17_75

10. Alcohol dehydrogenase  reverse rxn  acetaldehyde   ethanol, EC 1.1.1.1, 1.1.1.71
   Acetaldehyde + H+ + NADH <=> Ethanol + NAD+  (cytosol)
   Genes: k141_12_380 or k141_20_84

11. Alcohol dehydrogenase (ethanol), EC 1.1.1.1, 1.1.1.71
   Ethanol + NAD+ <=> Acetaldehyde + H+ + NADH  (cytosol)
   Genes: k141_12_380 or k141_12_58 or k141_20_171 or k141_20_84